Cardiolipin Biosynthesis CL(14:0/16:0/20:0/25:0) (PW201542)

Organism: Homo sapiens
Category: Metabolic

Description:
Cardiolipin (CL) is an important component of the inner mitochondrial membrane where it constitutes about 20% of the total lipid composition. It is essential for the optimal function of numerous enzymes that are involved in mitochondrial energy metabolism (Wikipedia). Cardiolipin biosynthesis occurs mainly in the mitochondria, but there also exists an alternative synthesis route for CDP-diacylglycerol that takes place in the endoplasmic reticulum. This second route may supplement this pathway. All membrane-localized enzymes are coloured dark green in the image. First, dihydroxyacetone phosphate (or glycerone phosphate) from glycolysis is used by the cytosolic enzyme glycerol-3-phosphate dehydrogenase [NAD(+)] to synthesize sn-glycerol 3-phosphate. Second, the mitochondrial outer membrane enzyme glycerol-3-phosphate acyltransferase esterifies an acyl-group to the sn-1 position of sn-glycerol 3-phosphate to form 1-acyl-sn-glycerol 3-phosphate (lysophosphatidic acid or LPA). Third, the enzyme 1-acyl-sn-glycerol-3-phosphate acyltransferase converts LPA into phosphatidic acid (PA or 1,2-diacyl-sn-glycerol 3-phosphate) by esterifying an acyl-group to the sn-2 position of the glycerol backbone. PA is then transferred to the inner mitochondrial membrane to continue cardiolipin synthesis. Fourth, magnesium-dependent phosphatidate cytidylyltransferase catalyzes the conversion of PA into CDP-diacylglycerol. Fifth, CDP-diacylglycerol--glycerol-3-phosphate 3-phosphatidyltransferase synthesizes phosphatidylglycerophosphate (PGP). Sixth, phosphatidylglycerophosphatase and protein-tyrosine phosphatase dephosphorylates PGP to form phosphatidylglycerol (PG). Last, cardiolipin synthase catalyzes the synthesis of cardiolipin by transferring a phosphatidyl group from a second CDP-diacylglycerol to PG. It requires a divalent metal cation cofactor.

Reactions among these elements:
1. Dihydroxyacetone phosphate + NADH => Glycerol 3-phosphate + NAD; catalysed by Glycerol-3-phosphate dehydrogenase [NAD(+)], cytoplasmic (GPD1)
2. CDP-DG(14:0/16:0) + Glycerol 3-phosphate => PGP(14:0/16:0) + Cytidine monophosphate; catalysed by CDP-diacylglycerol--glycerol-3-phosphate 3-phosphatidyltransferase, mitochondrial
3. Tetradecanoyl-CoA  + Glycerol 3-phosphate => Coenzyme A + LysoPA(14:0/0:0); catalysed by Glycerol-3-phosphate acyltransferase (GPAM), glycerol-3-phosphate acyltransferase

Proteins:
Glycerol-3-phosphate dehydrogenase [NAD(+)], cytoplasmic (GPD1, P21695); 1-Acyl-sn-glycerol-3-phosphate acyltransferase epsilon (AGPAT5, Q9NUQ2); Phosphatidate cytidylyltransferase 2 (CDS2, O95674); CDP-diacylglycerol--glycerol-3-phosphate 3-phosphatidyltransferase, mitochondrial (PGS1, Q32NB8); Phosphatidylglycerophosphatase and protein-tyrosine phosphatase 1 (PTPMT1, Q8WUK0); Cardiolipin synthase (CRLS1, Q9UJA2); Glycerol-3-phosphate acyltransferase

Genes in the diagram:
GPAM

Metabolites:
CDP-DG(14:0/16:0); CDP-DG(20:0/25:0); Coenzyme A; Cytidine monophosphate; Cytidine triphosphate; Dihydroxyacetone phosphate; Glycerol 3-phosphate; Hydrogen Ion; LysoPA(14:0/0:0); NAD; NADH; PA(14:0/16:0); PG(16:0/16:0); PGP(14:0/16:0); Phosphate; Pyrophosphate; Tetradecanoyl-CoA ; Water

References:
PMID 16678169, PMID 21173190, PMID 22409430, PMID 16460752